Model Exported from COBRA Toolbox (emilpaulitz/PCM): Porphyrin metabolism
Organism: Arabidopsis thaliana
5 reactions and 10 genes.

- 3 O2, oxygen + 5 H+, proton + 3 [Reduced NADPH---hemoprotein reductase] + Heme → 3 H2O, water + 3 [Oxidized NADPH---hemoprotein reductase] + Fe2+ + CO + Biliverdin in the chloroplast. protoheme,NADPH---hemoprotein reductase:oxygen oxidoreductase (alpha-methene-oxidizing, hydroxylating) (EC 1.14.14.18), encoded by HO4 or HO3 or TED4. Imported from aragem model, gpr from Uniprot
- 4 H+, proton + 2 Reduced ferredoxin + Biliverdin → 2 Oxidized ferredoxin + (3Z)-Phytochromobilin in the chloroplast. (3Z)-phytochromobilin:ferredoxin oxidoreductase (EC 1.3.7.4), encoded by HY2. Evidence and GPR from Uniprot or BRENDA
- 3 O2, oxygen + 8 H+, proton + 6 Reduced ferredoxin + Heme → 3 H2O, water + 6 Oxidized ferredoxin + Fe2+ + CO + Biliverdin in the chloroplast. protoheme,reduced ferredoxin:oxygen oxidoreductase (alpha-methene-oxidizing, hydroxylating) (EC 1.14.15.20), encoded by A0ABD1G529 or A0ABD1G539 or A0ABD1G567. Imported from aragem model, gpr from Uniprot
- O2, oxygen + 2 H+, proton + 2 Reduced ferredoxin + Pheophorbide a → 2 Oxidized ferredoxin + Red chlorophyll catabolite in the chloroplast. pheophorbide-a,ferredoxin:oxygen oxidoreductase (biladiene-forming) (EC 1.14.15.17), encoded by ACD1. Imported from aragem model, gpr from Uniprot
- 2 S-Adenosylmethionine + Coproporphyrinogen_III → 2 CO2, carbon dioxide + 2 L-Methionine + Protoporphyrinogen_IX + 2 5'-Deoxyadenosine in the chloroplast. coproporphyrinogen-III:S-adenosyl-L-methionine oxidoreductase(decarboxylating) (EC 1.3.98.3), encoded by Potri.015G090400 or Potri.012G092900. Evidence and GPR from Uniprot or BRENDA